# De Novo Triacylglycerol Biosynthesis TG(22:0/8:0/10:0) (SMP0101115, PW102155)

Organism: Mus musculus
Category: Metabolic

## Description
A triglyceride (TG, triacylglycerol, TAG, or triacylglyceride) is an ester derived from glycerol and three fatty acids. Triglycerides are the main constituents of body fat in humans and other animals, as well as vegetable fat. They are also present in the blood to enable the bidirectional transference of adipose fat and blood glucose from the liver, and are a major component of human skin oils (Wikipedia). De novo biosynthesis of triglycerides is also known as the phosphatidic acid pathway, and it is mainly associated with the liver and adipose tissue. All membrane-localized enzymes are coloured dark green in the image. First, dihydroxyacetone phosphate (or glycerone phosphate) from glycolysis is used by the cytosolic enzyme glycerol-3-phosphate dehydrogenase [NAD(+)] to synthesize sn-glycerol 3-phosphate. Second, the mitochondrial outer membrane enzyme glycerol-3-phosphate acyltransferase esterifies an acyl-group to the sn-1 position of sn-glycerol 3-phosphate to form 1-acyl-sn-glycerol 3-phosphate (lysophosphatidic acid or LPA). The next three steps are localized to the endoplasmic reticulum membrane. The enzyme 1-acyl-sn-glycerol-3-phosphate acyltransferase converts LPA into phosphatidic acid (1,2-diacyl-sn-glycerol 3-phosphate) by esterifying an acyl-group to the sn-2 position of the glycerol backbone. Next, magnesium-dependent phosphatidate phosphatase catalyzes the conversion of phosphatidic acid into diacylglycerol. Last, the enzyme diacylglycerol O-acyltransferase synthesizes triacylglycerol from diacylglycerol and a fatty acyl-CoA.

## Proteins
Diacylglycerol O-acyltransferase 1 (Dgat1, Q9Z2A7); Glycerol-3-phosphate acyltransferase 1, mitochondrial (Gpam, Q61586); Phosphatidate phosphatase LPIN1 (Lpin1, Q91ZP3); 1-acyl-sn-glycerol-3-phosphate acyltransferase beta (Agpat2, Q8K3K7); Glycerol-3-phosphate dehydrogenase [NAD(+)], cytoplasmic (Gpd1, P13707)

## Metabolites
Coenzyme A; DG(22:0/8:0/0:0); Decanoyl-CoA; Dihydroxyacetone phosphate; Docosanoyl-CoA; Glycerol 3-phosphate; Hydrogen Ion; LPA(22:0/0:0); NAD; NADH; Octanoyl-CoA; PA(22:0/8:0); Phosphate; TG(22:0/8:0/10:0); Water

## Reactions and transport
1. NADH + Dihydroxyacetone phosphate + Hydrogen Ion => NAD + Glycerol 3-phosphate; catalysed by Glycerol-3-phosphate dehydrogenase [NAD(+)], cytoplasmic (Gpd1)
2. Docosanoyl-CoA + Glycerol 3-phosphate => Coenzyme A + LPA(22:0/0:0); catalysed by Glycerol-3-phosphate acyltransferase 1, mitochondrial (Gpam)
3. Transport: LPA(22:0/0:0) [Mitochondrial Outer Membrane] => LPA(22:0/0:0) [Endoplasmic Reticulum Membrane]
4. Octanoyl-CoA + LPA(22:0/0:0) => Coenzyme A + PA(22:0/8:0); catalysed by 1-acyl-sn-glycerol-3-phosphate acyltransferase beta (Agpat2)
5. Water + PA(22:0/8:0) => DG(22:0/8:0/0:0) + Phosphate; catalysed by Phosphatidate phosphatase LPIN1 (Lpin1)
6. DG(22:0/8:0/0:0) + Decanoyl-CoA => Coenzyme A + TG(22:0/8:0/10:0); catalysed by Diacylglycerol O-acyltransferase 1 (Dgat1)

## Linked pathways
Glycolysis via Dihydroxyacetone phosphate